Pathway: Metabolic pathways - Citrobacter sedlakii (part 2 of 10)
KEGG pathway csed01100
Organism: Citrobacter sedlakii (Prokaryotes > Bacteria > Enterobacteria > Citrobacter)
Genes are placed on KEGG's reference pathway by orthology. The organism may not use every step.

De novo purine biosynthesis, PRPP + glutamine => IMP (module M00048, complete in this genome):
10. 1-(5'-Phosphoribosyl)-5-amino-4-imidazolecarboxamide <=> 1-(5'-Phosphoribosyl)-5-formamido-4-imidazolecarboxamide. 10-Formyltetrahydrofolate + 1-(5'-Phosphoribosyl)-5-amino-4-imidazolecarboxamide <=> Tetrahydrofolate + 1-(5'-Phosphoribosyl)-5-formamido-4-imidazolecarboxamide (R04560, EC 2.1.2.3). Catalysed by phosphoribosylaminoimidazolecarboxamide formyltransferase / IMP cyclohydrolase: purH (JY391_21030).
11. 1-(5'-Phosphoribosyl)-5-formamido-4-imidazolecarboxamide <=> IMP. IMP + H2O <=> 1-(5'-Phosphoribosyl)-5-formamido-4-imidazolecarboxamide (R01127, EC 3.5.4.10). Catalysed by phosphoribosylaminoimidazolecarboxamide formyltransferase / IMP cyclohydrolase: purH.

Pentose phosphate pathway (Pentose phosphate cycle) (module M00004, complete in this genome):
1. beta-D-Glucose 6-phosphate <=> D-Glucono-1,5-lactone 6-phosphate. beta-D-Glucose 6-phosphate + NADP+ <=> D-Glucono-1,5-lactone 6-phosphate + NADPH + H+ (R02736, EC 1.1.1.363, 1.1.1.49). Catalysed by glucose-6-phosphate 1-dehydrogenase: zwf (JY391_13190). Alternatively: beta-D-Glucose 6-phosphate + NAD+ <=> D-Glucono-1,5-lactone 6-phosphate + NADH + H+ (R10907, EC 1.1.1.363). Catalysed by glucose-6-phosphate 1-dehydrogenase: zwf.
2. D-Glucono-1,5-lactone 6-phosphate <=> 6-Phospho-D-gluconate. D-Glucono-1,5-lactone 6-phosphate + H2O <=> 6-Phospho-D-gluconate (R02035, EC 3.1.1.31). Catalysed by 6-phosphogluconolactonase: pgl (JY391_14550).
3. 6-Phospho-D-gluconate <=> D-Ribulose 5-phosphate. 6-Phospho-D-gluconate + NADP+ <=> D-Ribulose 5-phosphate + CO2 + NADPH + H+ (R01528, EC 1.1.1.44). Catalysed by 6-phosphogluconate dehydrogenase: gndA (JY391_08585). Alternatively: 6-Phospho-D-gluconate + NAD+ <=> D-Ribulose 5-phosphate + CO2 + NADH + H+ (R10221, EC 1.1.1.343). Catalysed by 6-phosphogluconate dehydrogenase: gndA.
4. D-Ribulose 5-phosphate <=> D-Xylulose 5-phosphate (R01529, EC 5.1.3.1). Catalysed by ribulose-phosphate 3-epimerase: rpe (JY391_01965).
5. From the product of step 3: D-Ribulose 5-phosphate <=> D-Ribose 5-phosphate. D-Ribose 5-phosphate <=> D-Ribulose 5-phosphate (R01056, EC 5.3.1.6). Catalysed by ribose 5-phosphate isomerase A: rpiA (JY391_03750).
6. D-Ribose 5-phosphate + D-Xylulose 5-phosphate <=> Sedoheptulose 7-phosphate + D-Glyceraldehyde 3-phosphate. Sedoheptulose 7-phosphate + D-Glyceraldehyde 3-phosphate <=> D-Ribose 5-phosphate + D-Xylulose 5-phosphate (R01641, EC 2.2.1.1). Catalysed by transketolase: tkt (JY391_06720), JY391_07360, JY391_07365, JY391_13715, JY391_13720, JY391_14360, JY391_14365, JY391_15445, JY391_15450, tkt (JY391_18505).
7. Sedoheptulose 7-phosphate + D-Glyceraldehyde 3-phosphate <=> D-Erythrose 4-phosphate + D-Fructose 6-phosphate (R08575, EC 2.2.1.2). Catalysed by transaldolase: tal (JY391_06725), tal (JY391_18285).
8. D-Erythrose 4-phosphate + D-Xylulose 5-phosphate <=> D-Fructose 6-phosphate + D-Glyceraldehyde 3-phosphate. D-Fructose 6-phosphate + D-Glyceraldehyde 3-phosphate <=> D-Erythrose 4-phosphate + D-Xylulose 5-phosphate (R01067, EC 2.2.1.1). Catalysed by transketolase: tkt, JY391_07360, JY391_07365, JY391_13715, JY391_13720, JY391_14360, JY391_14365, JY391_15445, JY391_15450.
9. D-Fructose 6-phosphate <=> alpha-D-Glucose 6-phosphate. alpha-D-Glucose 6-phosphate <=> D-Fructose 6-phosphate (R13199, EC 5.3.1.9). Catalysed by glucose-6-phosphate isomerase: pgi (JY391_20930); glucose-6-phosphate isomerase, archaeal: JY391_18210, JY391_18215.
10. alpha-D-Glucose 6-phosphate <=> beta-D-Glucose 6-phosphate (R02739, EC 5.1.3.15, 5.3.1.9). Catalysed by glucose-6-phosphate 1-epimerase: JY391_12430; glucose-6-phosphate isomerase: pgi; glucose-6-phosphate isomerase, archaeal: JY391_18210, JY391_18215.

Valine/isoleucine biosynthesis, pyruvate => valine / 2-oxobutanoate => isoleucine (module M00019, complete in this genome):
1. Pyruvate <=> (S)-2-Acetolactate. (S)-2-Acetolactate + CO2 <=> 2 Pyruvate (R00226, EC 2.2.1.6). Catalysed by acetolactate synthase I/II/III large subunit: ilvB (JY391_00150), ilvI (JY391_17940), JY391_22215; acetolactate synthase I/III small subunit: ilvN (JY391_00155), ilvN (JY391_17935); acetolactate synthase II small subunit: ilvM (JY391_22210).
2. (S)-2-Acetolactate <=> 3-Hydroxy-3-methyl-2-oxobutanoic acid (R05071, EC 1.1.1.86). Catalysed by ketol-acid reductoisomerase: ilvC (JY391_22185).
3. 3-Hydroxy-3-methyl-2-oxobutanoic acid => (R)-2,3-Dihydroxy-3-methylbutanoate. (R)-2,3-Dihydroxy-3-methylbutanoate + NADP+ <=> 3-Hydroxy-3-methyl-2-oxobutanoic acid + NADPH + H+ (R04440, EC 1.1.1.86). Catalysed by ketol-acid reductoisomerase: ilvC.
* Alternative to steps 2-3: (S)-2-Acetolactate => (R)-2,3-Dihydroxy-3-methylbutanoate. (R)-2,3-Dihydroxy-3-methylbutanoate + NADP+ <=> (S)-2-Acetolactate + NADPH + H+ (R04439, EC 1.1.1.86). Catalysed by ketol-acid reductoisomerase: ilvC.
4. (R)-2,3-Dihydroxy-3-methylbutanoate <=> 3-Methyl-2-oxobutanoic acid. (R)-2,3-Dihydroxy-3-methylbutanoate <=> 3-Methyl-2-oxobutanoic acid + H2O (R04441, EC 4.2.1.9). Catalysed by dihydroxy-acid dehydratase: ilvD (JY391_22200).
5. 3-Methyl-2-oxobutanoic acid <=> L-Valine. L-Valine + 2-Oxoglutarate <=> 3-Methyl-2-oxobutanoic acid + L-Glutamate (R01214, EC 2.6.1.42). Catalysed by branched-chain amino acid aminotransferase: ilvE (JY391_22205).
6. New starting compound: 2-Oxobutanoate <=> (S)-2-Aceto-2-hydroxybutanoate. Pyruvate + 2-Oxobutanoate <=> (S)-2-Aceto-2-hydroxybutanoate + CO2 (R08648, EC 2.2.1.6). Catalysed by acetolactate synthase I/II/III large subunit: ilvB, ilvI, JY391_22215; acetolactate synthase I/III small subunit: ilvN; acetolactate synthase II small subunit: ilvM.
7. (S)-2-Aceto-2-hydroxybutanoate <=> (R)-3-Hydroxy-3-methyl-2-oxopentanoate (R05069, EC 1.1.1.86). Catalysed by ketol-acid reductoisomerase: ilvC.
8. (R)-3-Hydroxy-3-methyl-2-oxopentanoate => (R)-2,3-Dihydroxy-3-methylpentanoate. (R)-2,3-Dihydroxy-3-methylpentanoate + NADP+ <=> (R)-3-Hydroxy-3-methyl-2-oxopentanoate + NADPH + H+ (R05068, EC 1.1.1.86). Catalysed by ketol-acid reductoisomerase: ilvC.
9. (R)-2,3-Dihydroxy-3-methylpentanoate <=> (S)-3-Methyl-2-oxopentanoic acid. (R)-2,3-Dihydroxy-3-methylpentanoate <=> (S)-3-Methyl-2-oxopentanoic acid + H2O (R05070, EC 4.2.1.9). Catalysed by dihydroxy-acid dehydratase: ilvD.
10. (S)-3-Methyl-2-oxopentanoic acid <=> L-Isoleucine. L-Isoleucine + 2-Oxoglutarate <=> (S)-3-Methyl-2-oxopentanoic acid + L-Glutamate (R02199, EC 2.6.1.42). Catalysed by branched-chain amino acid aminotransferase: ilvE.

Heme biosynthesis, plants and bacteria, glutamate => heme (module M00121, complete in this genome):
1. L-Glutamate <=> L-Glutamyl-tRNA(Glu). tRNA(Glu) + L-Glutamate + ATP <=> L-Glutamyl-tRNA(Glu) + Diphosphate + AMP (R05578, EC 6.1.1.17). Catalysed by glutamyl-tRNA synthetase: gltX (JY391_07000).
2. L-Glutamyl-tRNA(Glu) <=> (S)-4-Amino-5-oxopentanoate. L-Glutamyl-tRNA(Glu) + NADPH + H+ <=> (S)-4-Amino-5-oxopentanoate + tRNA(Glu) + NADP+ (R04109, EC 1.2.1.70). Catalysed by glutamyl-tRNA reductase: hemA (JY391_09995).
3. (S)-4-Amino-5-oxopentanoate <=> 5-Aminolevulinate. 5-Aminolevulinate <=> (S)-4-Amino-5-oxopentanoate (R02272, EC 5.4.3.8). Catalysed by glutamate-1-semialdehyde 2,1-aminomutase: hemL (JY391_17555).
4. 5-Aminolevulinate <=> Porphobilinogen. 2 5-Aminolevulinate <=> Porphobilinogen + 2 H2O (R00036, EC 4.2.1.24). Catalysed by porphobilinogen synthase: hemB (JY391_16835).
5. Porphobilinogen <=> Hydroxymethylbilane. 4 Porphobilinogen + H2O <=> Hydroxymethylbilane + 4 Ammonia (R00084, EC 2.5.1.61). Catalysed by hydroxymethylbilane synthase: hemC (JY391_22030).
6. Hydroxymethylbilane <=> Uroporphyrinogen III. Hydroxymethylbilane <=> Uroporphyrinogen III + H2O (R03165, EC 4.2.1.75). Catalysed by uroporphyrinogen-III synthase: hemD (JY391_22035).
7. Uroporphyrinogen III <=> Coproporphyrinogen III. Uroporphyrinogen III <=> Coproporphyrinogen III + 4 CO2 (R03197, EC 4.1.1.37). Catalysed by uroporphyrinogen decarboxylase: hemE (JY391_21075).
8. Coproporphyrinogen III <=> Protoporphyrinogen IX. Coproporphyrinogen III + Oxygen <=> Protoporphyrinogen IX + 2 CO2 + 2 H2O (R03220, EC 1.3.3.3). Catalysed by coproporphyrinogen III oxidase: hemF (JY391_06820). Alternatively: Coproporphyrinogen III + 2 S-Adenosyl-L-methionine <=> Protoporphyrinogen IX + 2 CO2 + 2 L-Methionine + 2 5'-Deoxyadenosine (R06895, EC 1.3.98.3). Catalysed by oxygen-independent coproporphyrinogen III oxidase: hemN (JY391_21760).
9. Protoporphyrinogen IX <=> Protoporphyrin. Protoporphyrinogen IX + 3 Quinone <=> Protoporphyrin + 3 Hydroquinone (R09489, EC 1.3.5.3). Catalysed by menaquinone-dependent protoporphyrinogen oxidase: hemG (JY391_21835).
10. Protoporphyrin <=> Heme. Protoporphyrin + Fe2+ <=> Heme + 2 H+ (R00310, EC 4.98.1.1). Catalysed by protoporphyrin/coproporphyrin ferrochelatase: hemH (JY391_16255).

Histidine biosynthesis, PRPP => histidine (module M00026, complete in this genome):
1. 5-Phospho-alpha-D-ribose 1-diphosphate <=> 1-(5-Phospho-D-ribosyl)-ATP. 1-(5-Phospho-D-ribosyl)-ATP + Diphosphate <=> ATP + 5-Phospho-alpha-D-ribose 1-diphosphate (R01071, EC 2.4.2.17). Catalysed by ATP phosphoribosyltransferase: hisG (JY391_08635).
2. 1-(5-Phospho-D-ribosyl)-ATP <=> Phosphoribosyl-AMP. 1-(5-Phospho-D-ribosyl)-ATP + H2O <=> Phosphoribosyl-AMP + Diphosphate (R04035, EC 3.6.1.31). Catalysed by phosphoribosyl-AMP cyclohydrolase / phosphoribosyl-ATP pyrophosphohydrolase: JY391_08600.
3. Phosphoribosyl-AMP <=> 5-(5-Phospho-D-ribosylaminoformimino)-1-(5-phosphoribosyl)-imidazole-4-carboxamide. Phosphoribosyl-AMP + H2O <=> 5-(5-Phospho-D-ribosylaminoformimino)-1-(5-phosphoribosyl)-imidazole-4-carboxamide (R04037, EC 3.5.4.19). Catalysed by phosphoribosyl-AMP cyclohydrolase / phosphoribosyl-ATP pyrophosphohydrolase: JY391_08600.
4. 5-(5-Phospho-D-ribosylaminoformimino)-1-(5-phosphoribosyl)-imidazole-4-carboxamide <=> N-(5'-Phospho-D-1'-ribulosylformimino)-5-amino-1-(5''-phospho-D-ribosyl)-4-imidazolecarboxamide (R04640, EC 5.3.1.16). Catalysed by phosphoribosylformimino-5-aminoimidazole carboxamide ribotide isomerase: hisA (JY391_08610).
5. N-(5'-Phospho-D-1'-ribulosylformimino)-5-amino-1-(5''-phospho-D-ribosyl)-4-imidazolecarboxamide <=> D-erythro-1-(Imidazol-4-yl)glycerol 3-phosphate. N-(5'-Phospho-D-1'-ribulosylformimino)-5-amino-1-(5''-phospho-D-ribosyl)-4-imidazolecarboxamide + L-Glutamine <=> D-erythro-1-(Imidazol-4-yl)glycerol 3-phosphate + 1-(5'-Phosphoribosyl)-5-amino-4-imidazolecarboxamide + L-Glutamate (R04558, EC 4.3.2.10). Catalysed by imidazole glycerol-phosphate synthase subunit HisF: hisF (JY391_08605); imidazole glycerol-phosphate synthase subunit HisH: hisH (JY391_08615).
6. D-erythro-1-(Imidazol-4-yl)glycerol 3-phosphate <=> 3-(Imidazol-4-yl)-2-oxopropyl phosphate. D-erythro-1-(Imidazol-4-yl)glycerol 3-phosphate <=> 3-(Imidazol-4-yl)-2-oxopropyl phosphate + H2O (R03457, EC 4.2.1.19). Catalysed by imidazoleglycerol-phosphate dehydratase / histidinol-phosphatase: hisB (JY391_08620).
7. 3-(Imidazol-4-yl)-2-oxopropyl phosphate <=> L-Histidinol phosphate. L-Histidinol phosphate + 2-Oxoglutarate <=> 3-(Imidazol-4-yl)-2-oxopropyl phosphate + L-Glutamate (R03243, EC 2.6.1.9). Catalysed by histidinol-phosphate aminotransferase: hisC (JY391_08625).
8. L-Histidinol phosphate <=> L-Histidinol. L-Histidinol phosphate + H2O <=> L-Histidinol + Orthophosphate (R03013, EC 3.1.3.15). Catalysed by imidazoleglycerol-phosphate dehydratase / histidinol-phosphatase: hisB.
9. L-Histidinol <=> L-Histidinal. L-Histidinol + NAD+ <=> L-Histidinal + NADH + H+ (R03012, EC 1.1.1.23). Catalysed by histidinol dehydrogenase: hisD (JY391_08630).
10. L-Histidinal <=> L-Histidine. L-Histidinal + H2O + NAD+ <=> L-Histidine + NADH + H+ (R01163, EC 1.1.1.23). Catalysed by histidinol dehydrogenase: hisD.

KDO2-lipid A biosynthesis, Raetz pathway, LpxL-LpxM type (module M00060, complete in this genome):
1. UDP-N-acetyl-alpha-D-glucosamine <=> UDP-3-O-(3-hydroxytetradecanoyl)-N-acetylglucosamine. (3R)-3-Hydroxytetradecanoyl-[acyl-carrier protein] + UDP-N-acetyl-alpha-D-glucosamine <=> Acyl-carrier protein + UDP-3-O-(3-hydroxytetradecanoyl)-N-acetylglucosamine (R04567, EC 2.3.1.129). Catalysed by UDP-N-acetylglucosamine acyltransferase: lpxA (JY391_17430).
2. UDP-3-O-(3-hydroxytetradecanoyl)-N-acetylglucosamine <=> UDP-3-O-(3-hydroxytetradecanoyl)-D-glucosamine. UDP-3-O-(3-hydroxytetradecanoyl)-N-acetylglucosamine + H2O <=> UDP-3-O-(3-hydroxytetradecanoyl)-D-glucosamine + Acetate (R04587, EC 3.5.1.108). Catalysed by UDP-3-O-[3-hydroxymyristoyl] N-acetylglucosamine deacetylase: lpxC (JY391_17850).
3. UDP-3-O-(3-hydroxytetradecanoyl)-D-glucosamine <=> UDP-2,3-bis(3-hydroxytetradecanoyl)glucosamine. UDP-3-O-(3-hydroxytetradecanoyl)-D-glucosamine + (3R)-3-Hydroxytetradecanoyl-[acyl-carrier protein] <=> UDP-2,3-bis(3-hydroxytetradecanoyl)glucosamine + Acyl-carrier protein (R04550, EC 2.3.1.191). Catalysed by UDP-3-O-[3-hydroxymyristoyl] glucosamine N-acyltransferase: lpxD (JY391_17440).
4. UDP-2,3-bis(3-hydroxytetradecanoyl)glucosamine <=> Lipid X. UDP-2,3-bis(3-hydroxytetradecanoyl)glucosamine + H2O <=> UMP + Lipid X (R04549, EC 3.6.1.54). Catalysed by UDP-2,3-diacylglucosamine hydrolase: lpxH (JY391_16140).
5. UDP-2,3-bis(3-hydroxytetradecanoyl)glucosamine + Lipid X <=> Lipid A disaccharide. UDP-2,3-bis(3-hydroxytetradecanoyl)glucosamine + Lipid X <=> UDP + Lipid A disaccharide (R04606, EC 2.4.1.182). Catalysed by lipid-A-disaccharide synthase: lpxB (JY391_17425).
6. Lipid A disaccharide <=> 2,3,2'3'-Tetrakis(3-hydroxytetradecanoyl)-D-glucosaminyl-1,6-beta-D-glucosamine 1,4'-bisphosphate. ATP + Lipid A disaccharide <=> ADP + 2,3,2'3'-Tetrakis(3-hydroxytetradecanoyl)-D-glucosaminyl-1,6-beta-D-glucosamine 1,4'-bisphosphate (R04657, EC 2.7.1.130). Catalysed by tetraacyldisaccharide 4'-kinase: lpxK (JY391_13630).
7. 2,3,2'3'-Tetrakis(3-hydroxytetradecanoyl)-D-glucosaminyl-1,6-beta-D-glucosamine 1,4'-bisphosphate <=> 3-Deoxy-D-manno-octulosonyl-lipid IV(A). 2,3,2'3'-Tetrakis(3-hydroxytetradecanoyl)-D-glucosaminyl-1,6-beta-D-glucosamine 1,4'-bisphosphate + CMP-3-deoxy-D-manno-octulosonate <=> 3-Deoxy-D-manno-octulosonyl-lipid IV(A) + CMP (R04658, EC 2.4.99.12). Catalysed by 3-deoxy-D-manno-octulosonic-acid transferase: waaA (JY391_00545).
8. 3-Deoxy-D-manno-octulosonyl-lipid IV(A) <=> KDO2-lipid IVA. 3-Deoxy-D-manno-octulosonyl-lipid IV(A) + CMP-3-deoxy-D-manno-octulosonate <=> KDO2-lipid IVA + CMP (R05074, EC 2.4.99.13). Catalysed by 3-deoxy-D-manno-octulosonic-acid transferase: waaA.
9. KDO2-lipid IVA <=> Lauroyl-KDO2-lipid IV(A). Dodecanoyl-[acyl-carrier protein] + KDO2-lipid IVA <=> Lauroyl-KDO2-lipid IV(A) + Acyl-carrier protein (R05146, EC 2.3.1.241). Catalysed by Kdo2-lipid IVA lauroyltransferase/acyltransferase: JY391_09605.
10. Lauroyl-KDO2-lipid IV(A) <=> KDO2-lipid A. Tetradecanoyl-[acp] + Lauroyl-KDO2-lipid IV(A) <=> KDO2-lipid A + Acyl-carrier protein (R05075, EC 2.3.1.243). Catalysed by lauroyl-Kdo2-lipid IVA myristoyltransferase: lpxM (JY391_13205).

Glycolysis (Embden-Meyerhof pathway), glucose => pyruvate (module M00001, complete in this genome):
1. alpha-D-Glucose <=> alpha-D-Glucose 6-phosphate. ATP + alpha-D-Glucose <=> ADP + alpha-D-Glucose 6-phosphate (R01786, EC 2.7.1.2). Catalysed by glucokinase: glk (JY391_07060).
2. alpha-D-Glucose 6-phosphate <=> D-Fructose 6-phosphate. Reaction R13199 (pgi, JY391_18210, JY391_18215), as in step 9 of module M00004.
3. D-Fructose 6-phosphate <=> D-Fructose 1,6-bisphosphate. ATP + D-Fructose 6-phosphate <=> ADP + D-Fructose 1,6-bisphosphate (R00756, EC 2.7.1.11). Catalysed by 6-phosphofructokinase 1: pfkA (JY391_21485); 6-phosphofructokinase 2: pfkB (JY391_12190).
4. D-Fructose 1,6-bisphosphate <=> Glycerone phosphate + D-Glyceraldehyde 3-phosphate (R01068, EC 4.1.2.13). Catalysed by fructose-bisphosphate aldolase, class II: fbaA (JY391_18430); fructose-bisphosphate aldolase, class I: fbaB (JY391_08355).
5. Glycerone phosphate <=> D-Glyceraldehyde 3-phosphate. D-Glyceraldehyde 3-phosphate <=> Glycerone phosphate (R01015, EC 5.3.1.1). Catalysed by triosephosphate isomerase (TIM): tpiA (JY391_21460).
6. D-Glyceraldehyde 3-phosphate <=> 3-Phospho-D-glyceroyl phosphate. D-Glyceraldehyde 3-phosphate + Orthophosphate + NAD+ <=> 3-Phospho-D-glyceroyl phosphate + NADH + H+ (R01061, EC 1.2.1.12). Catalysed by glyceraldehyde 3-phosphate dehydrogenase (phosphorylating): gap (JY391_10805), gapA (JY391_12425).
7. 3-Phospho-D-glyceroyl phosphate <=> 3-Phospho-D-glycerate. ATP + 3-Phospho-D-glycerate <=> ADP + 3-Phospho-D-glyceroyl phosphate (R01512, EC 2.7.2.3). Catalysed by phosphoglycerate kinase: pgk (JY391_18435).
8. 3-Phospho-D-glycerate <=> 2-Phospho-D-glycerate. 2-Phospho-D-glycerate <=> 3-Phospho-D-glycerate (R01518, EC 5.4.2.11, 5.4.2.12). Catalysed by 2,3-bisphosphoglycerate-dependent phosphoglycerate mutase: gpmA (JY391_14610); 2,3-bisphosphoglycerate-independent phosphoglycerate mutase: gpmM (JY391_00645); 2,3-bisphosphoglycerate-dependent phosphoglycerate mutase: gpmB (JY391_18360).
9. 2-Phospho-D-glycerate <=> Phosphoenolpyruvate. 2-Phospho-D-glycerate <=> Phosphoenolpyruvate + H2O (R00658, EC 4.2.1.11). Catalysed by enolase 1/2/3: eno (JY391_04600).
10. Phosphoenolpyruvate <=> Pyruvate. ATP + Pyruvate <=> ADP + Phosphoenolpyruvate (R00200, EC 2.7.1.40). Catalysed by pyruvate kinase: pykF (JY391_11990), pyk (JY391_13200).

Lysine biosynthesis, succinyl-DAP pathway, aspartate => lysine (module M00016, complete in this genome):
1. L-Aspartate <=> 4-Phospho-L-aspartate. ATP + L-Aspartate <=> ADP + 4-Phospho-L-aspartate (R00480, EC 2.7.2.4). Catalysed by aspartate kinase: lysC (JY391_20935); bifunctional aspartokinase / homoserine dehydrogenase 1: thrA (JY391_18310); bifunctional aspartokinase / homoserine dehydrogenase 2: metL (JY391_21370).
2. 4-Phospho-L-aspartate <=> L-Aspartate 4-semialdehyde. L-Aspartate 4-semialdehyde + Orthophosphate + NADP+ <=> 4-Phospho-L-aspartate + NADPH + H+ (R02291, EC 1.2.1.11). Catalysed by aspartate-semialdehyde dehydrogenase: asd (JY391_01710).
3. L-Aspartate 4-semialdehyde <=> (2S,4S)-4-Hydroxy-2,3,4,5-tetrahydrodipicolinate. L-Aspartate 4-semialdehyde + Pyruvate <=> (2S,4S)-4-Hydroxy-2,3,4,5-tetrahydrodipicolinate + H2O (R10147, EC 4.3.3.7). Catalysed by 4-hydroxy-tetrahydrodipicolinate synthase: dapA (JY391_06645).
4. (2S,4S)-4-Hydroxy-2,3,4,5-tetrahydrodipicolinate <=> 2,3,4,5-Tetrahydrodipicolinate. 2,3,4,5-Tetrahydrodipicolinate + NAD+ + H2O <=> (2S,4S)-4-Hydroxy-2,3,4,5-tetrahydrodipicolinate + NADH + H+ (R04198, EC 1.17.1.8). Catalysed by 4-hydroxy-tetrahydrodipicolinate reductase: dapB (JY391_18175). Alternatively: 2,3,4,5-Tetrahydrodipicolinate + NADP+ + H2O <=> (2S,4S)-4-Hydroxy-2,3,4,5-tetrahydrodipicolinate + NADPH + H+ (R04199, EC 1.17.1.8). Catalysed by 4-hydroxy-tetrahydrodipicolinate reductase: dapB.
5. 2,3,4,5-Tetrahydrodipicolinate <=> N-Succinyl-2-L-amino-6-oxoheptanedioate. Succinyl-CoA + 2,3,4,5-Tetrahydrodipicolinate + H2O <=> CoA + N-Succinyl-2-L-amino-6-oxoheptanedioate (R04365, EC 2.3.1.117). Catalysed by 2,3,4,5-tetrahydropyridine-2,6-dicarboxylate N-succinyltransferase: dapD (JY391_17505).
6. N-Succinyl-2-L-amino-6-oxoheptanedioate <=> N-Succinyl-LL-2,6-diaminoheptanedioate. N-Succinyl-LL-2,6-diaminoheptanedioate + 2-Oxoglutarate <=> N-Succinyl-2-L-amino-6-oxoheptanedioate + L-Glutamate (R04475, EC 2.6.1.17). Catalysed by acetylornithine/N-succinyldiaminopimelate aminotransferase: JY391_02030.
7. N-Succinyl-LL-2,6-diaminoheptanedioate <=> LL-2,6-Diaminoheptanedioate. N-Succinyl-LL-2,6-diaminoheptanedioate + H2O <=> Succinate + LL-2,6-Diaminoheptanedioate (R02734, EC 3.5.1.18). Catalysed by succinyl-diaminopimelate desuccinylase: dapE (JY391_06680).
8. LL-2,6-Diaminoheptanedioate <=> meso-2,6-Diaminoheptanedioate (R02735, EC 5.1.1.7). Catalysed by diaminopimelate epimerase: dapF (JY391_22010).
9. meso-2,6-Diaminoheptanedioate <=> L-Lysine. meso-2,6-Diaminoheptanedioate <=> L-Lysine + CO2 (R00451, EC 4.1.1.20). Catalysed by diaminopimelate decarboxylase: lysA (JY391_04290).

Methionine biosynthesis, aspartate => homoserine => methionine (module M00017, complete in this genome):
1. L-Aspartate <=> 4-Phospho-L-aspartate. Reaction R00480 (lysC, thrA, metL), as in step 1 of module M00016.
2. 4-Phospho-L-aspartate <=> L-Aspartate 4-semialdehyde. Reaction R02291 (asd), as in step 2 of module M00016.
3. L-Aspartate 4-semialdehyde <=> L-Homoserine. L-Homoserine + NAD+ <=> L-Aspartate 4-semialdehyde + NADH + H+ (R01773, EC 1.1.1.3). Catalysed by bifunctional aspartokinase / homoserine dehydrogenase 1: thrA; bifunctional aspartokinase / homoserine dehydrogenase 2: metL. Alternatively: L-Homoserine + NADP+ <=> L-Aspartate 4-semialdehyde + NADPH + H+ (R01775, EC 1.1.1.3). Catalysed by bifunctional aspartokinase / homoserine dehydrogenase 1: thrA; bifunctional aspartokinase / homoserine dehydrogenase 2: metL.
4. L-Homoserine <=> O-Succinyl-L-homoserine. Succinyl-CoA + L-Homoserine <=> CoA + O-Succinyl-L-homoserine (R01777, EC 2.3.1.46). Catalysed by homoserine O-succinyltransferase/O-acetyltransferase: metA (JY391_21000).
5. O-Succinyl-L-homoserine <=> L-Cystathionine. O-Succinyl-L-homoserine + L-Cysteine <=> L-Cystathionine + Succinate (R03260, EC 2.5.1.48). Catalysed by cystathionine gamma-synthase: metB (JY391_21375).
6. From the product of step 3: L-Homoserine <=> O-Phospho-L-homoserine. ATP + L-Homoserine <=> ADP + O-Phospho-L-homoserine (R01771, EC 2.7.1.39). Catalysed by homoserine kinase: thrB (JY391_18305).
7. O-Phospho-L-homoserine <=> L-Cystathionine. Reaction R13363. No gene is listed for this step.
8. L-Cystathionine <=> L-Homocysteine. L-Cystathionine + H2O <=> L-Homocysteine + Ammonia + Pyruvate (R01286, EC 4.4.1.13). Catalysed by cysteine-S-conjugate beta-lyase: metC (JY391_03415), metC (JY391_18865); cysteine-S-conjugate beta-lyase: JY391_11675.
9. L-Homocysteine <=> L-Methionine. 5-Methyltetrahydrofolate + L-Homocysteine <=> Tetrahydrofolate + L-Methionine (R00946, EC 2.1.1.13). Catalysed by 5-methyltetrahydrofolate--homocysteine methyltransferase: metH (JY391_20975). Alternatively: 5-Methyltetrahydropteroyltri-L-glutamate + L-Homocysteine <=> Tetrahydropteroyltri-L-glutamate + L-Methionine (R04405, EC 2.1.1.14). Catalysed by 5-methyltetrahydropteroyltriglutamate--homocysteine methyltransferase: metE (JY391_21930).

Cobalamin biosynthesis, cobyrinate a,c-diamide => cobalamin (module M00122, complete in this genome):
1. Cob(II)yrinate a,c diamide <=> Adenosyl cobyrinate a,c diamide. 2 ATP + 2 Cob(II)yrinate a,c diamide + [Reduced NADPH---hemoprotein reductase] <=> 2 Triphosphate + 2 Adenosyl cobyrinate a,c diamide + [Oxidized NADPH---hemoprotein reductase] (R12184, EC 2.5.1.17). Catalysed by cob(I)alamin adenosyltransferase: cobO (JY391_10340), cobO (JY391_14780).
2. Adenosyl cobyrinate a,c diamide <=> Adenosyl cobyrinate hexaamide. Adenosyl cobyrinate a,c diamide + 4 L-Glutamine + 4 ATP + 4 H2O <=> Adenosyl cobyrinate hexaamide + 4 L-Glutamate + 4 Orthophosphate + 4 ADP (R05225, EC 6.3.5.10). Catalysed by adenosylcobyric acid synthase: JY391_08895.
3. Adenosyl cobyrinate hexaamide <=> Adenosyl cobinamide. ATP + Adenosyl cobyrinate hexaamide + (R)-1-Aminopropan-2-ol <=> ADP + Orthophosphate + Adenosyl cobinamide (R07302, EC 6.3.1.10). Catalysed by adenosylcobinamide-phosphate synthase: JY391_08820.
4. Adenosyl cobinamide <=> Adenosyl cobinamide phosphate. Adenosyl cobinamide + ATP <=> Adenosyl cobinamide phosphate + ADP (R05221, EC 2.7.1.156). Catalysed by adenosylcobinamide kinase / adenosylcobinamide-phosphate guanylyltransferase: cobU (JY391_08900). Alternatively: Adenosyl cobinamide + GTP <=> Adenosyl cobinamide phosphate + GDP (R06558, EC 2.7.1.156). Catalysed by adenosylcobinamide kinase / adenosylcobinamide-phosphate guanylyltransferase: cobU.
* Alternative to steps 3-4: Adenosyl cobyrinate hexaamide <=> Adenosyl cobinamide phosphate. Adenosyl cobyrinate hexaamide + D-1-Aminopropan-2-ol O-phosphate + ATP <=> Adenosyl cobinamide phosphate + ADP + Orthophosphate (R06529, EC 6.3.1.10). Catalysed by adenosylcobinamide-phosphate synthase: JY391_08820.
5. Adenosyl cobinamide phosphate <=> Adenosine-GDP-cobinamide. Adenosyl cobinamide phosphate + GTP <=> Adenosine-GDP-cobinamide + Diphosphate (R05222, EC 2.7.7.62). Catalysed by adenosylcobinamide kinase / adenosylcobinamide-phosphate guanylyltransferase: cobU.
6. New starting compound: Dimethylbenzimidazole <=> N1-(5-Phospho-alpha-D-ribosyl)-5,6-dimethylbenzimidazole. Nicotinate D-ribonucleotide + Dimethylbenzimidazole <=> Nicotinate + N1-(5-Phospho-alpha-D-ribosyl)-5,6-dimethylbenzimidazole + H+ (R04148, EC 2.4.2.21). Catalysed by nicotinate-nucleotide--dimethylbenzimidazole phosphoribosyltransferase: cobT (JY391_08910).
7. N1-(5-Phospho-alpha-D-ribosyl)-5,6-dimethylbenzimidazole <=> alpha-Ribazole. N1-(5-Phospho-alpha-D-ribosyl)-5,6-dimethylbenzimidazole + H2O <=> alpha-Ribazole + Orthophosphate (R04594, EC 3.1.3.73). Catalysed by alpha-ribazole phosphatase: JY391_15165.
8. Adenosine-GDP-cobinamide + alpha-Ribazole <=> Cobamide coenzyme. Cobamide coenzyme + GMP <=> Adenosine-GDP-cobinamide + alpha-Ribazole (R05223, EC 2.7.8.26). Catalysed by adenosylcobinamide-GDP ribazoletransferase: cobS (JY391_08905).

Pimeloyl-ACP biosynthesis, BioC-BioH pathway, malonyl-ACP => pimeloyl-ACP (module M00572, complete in this genome):
1. Malonyl-[acyl-carrier protein] <=> Malonyl-[acp] methyl ester. S-Adenosyl-L-methionine + Malonyl-[acyl-carrier protein] <=> S-Adenosyl-L-homocysteine + Malonyl-[acp] methyl ester (R09543, EC 2.1.1.197). Catalysed by malonyl-CoA O-methyltransferase: bioC (JY391_14475).
2. Malonyl-[acp] methyl ester <=> 3-Ketoglutaryl-[acp] methyl ester. Malonyl-[acp] methyl ester + Malonyl-[acyl-carrier protein] <=> 3-Ketoglutaryl-[acp] methyl ester + CO2 + Acyl-carrier protein (R10115, EC 2.3.1.179, 2.3.1.41). Catalysed by 3-oxoacyl-[acyl-carrier-protein] synthase I: JY391_01405, fabB; 3-oxoacyl-[acyl-carrier-protein] synthase II: JY391_01390, fabF, JY391_20335.
3. 3-Ketoglutaryl-[acp] methyl ester <=> 3-Hydroxyglutaryl-[acp] methyl ester. 3-Ketoglutaryl-[acp] methyl ester + NADPH + H+ <=> 3-Hydroxyglutaryl-[acp] methyl ester + NADP+ (R10116, EC 1.1.1.100). Catalysed by 3-oxoacyl-[acyl-carrier protein] reductase: fabG, JY391_20320.
4. 3-Hydroxyglutaryl-[acp] methyl ester <=> Enoylglutaryl-[acp] methyl ester. 3-Hydroxyglutaryl-[acp] methyl ester <=> Enoylglutaryl-[acp] methyl ester + H2O (R10117, EC 4.2.1.59). Catalysed by 3-hydroxyacyl-[acyl-carrier-protein] dehydratase: fabZ.
5. Enoylglutaryl-[acp] methyl ester <=> Glutaryl-[acp] methyl ester. Enoylglutaryl-[acp] methyl ester + NADPH + H+ <=> Glutaryl-[acp] methyl ester + NADP+ (R10118, EC 1.3.1.10). Catalysed by enoyl-[acyl-carrier protein] reductase I: fabI.
6. Glutaryl-[acp] methyl ester <=> 3-Ketopimeloyl-[acp] methyl ester. Glutaryl-[acp] methyl ester + Malonyl-[acyl-carrier protein] <=> 3-Ketopimeloyl-[acp] methyl ester + CO2 + Acyl-carrier protein (R10119, EC 2.3.1.179, 2.3.1.41). Catalysed by 3-oxoacyl-[acyl-carrier-protein] synthase I: JY391_01405, fabB; 3-oxoacyl-[acyl-carrier-protein] synthase II: JY391_01390, fabF, JY391_20335.
7. 3-Ketopimeloyl-[acp] methyl ester <=> 3-Hydroxypimeloyl-[acp] methyl ester. 3-Ketopimeloyl-[acp] methyl ester + NADPH + H+ <=> 3-Hydroxypimeloyl-[acp] methyl ester + NADP+ (R10120, EC 1.1.1.100). Catalysed by 3-oxoacyl-[acyl-carrier protein] reductase: fabG, JY391_20320.
8. 3-Hydroxypimeloyl-[acp] methyl ester <=> Enoylpimeloyl-[acp] methyl ester. 3-Hydroxypimeloyl-[acp] methyl ester <=> Enoylpimeloyl-[acp] methyl ester + H2O (R10121, EC 4.2.1.59). Catalysed by 3-hydroxyacyl-[acyl-carrier-protein] dehydratase: fabZ.
9. Enoylpimeloyl-[acp] methyl ester <=> Pimeloyl-[acyl-carrier protein] methyl ester. Enoylpimeloyl-[acp] methyl ester + NADPH + H+ <=> Pimeloyl-[acyl-carrier protein] methyl ester + NADP+ (R10122, EC 1.3.1.10). Catalysed by enoyl-[acyl-carrier protein] reductase I: fabI.
10. Pimeloyl-[acyl-carrier protein] methyl ester <=> Pimeloyl-[acyl-carrier protein]. Pimeloyl-[acyl-carrier protein] methyl ester + H2O <=> Pimeloyl-[acyl-carrier protein] + Methanol (R09725, EC 3.1.1.85). Catalysed by pimeloyl-[acyl-carrier protein] methyl ester esterase: bioH (JY391_01840).

Riboflavin biosynthesis, plants and bacteria, GTP => riboflavin/FMN/FAD (module M00125, complete in this genome):
1. GTP <=> 2,5-Diamino-6-(5-phospho-D-ribosylamino)pyrimidin-4(3H)-one. GTP + 4 H2O <=> Formate + 2,5-Diamino-6-(5-phospho-D-ribosylamino)pyrimidin-4(3H)-one + 2 Orthophosphate (R00425, EC 3.5.4.25). Catalysed by GTP cyclohydrolase II: ribA (JY391_10385).
2. 2,5-Diamino-6-(5-phospho-D-ribosylamino)pyrimidin-4(3H)-one <=> 5-Amino-6-(5'-phosphoribosylamino)uracil. 2,5-Diamino-6-(5-phospho-D-ribosylamino)pyrimidin-4(3H)-one + H2O <=> 5-Amino-6-(5'-phosphoribosylamino)uracil + Ammonia (R03459, EC 3.5.4.26). Catalysed by diaminohydroxyphosphoribosylaminopyrimidine deaminase / 5-amino-6-(5-phosphoribosylamino)uracil reductase: ribD (JY391_16600).
3. 5-Amino-6-(5'-phosphoribosylamino)uracil <=> 5-Amino-6-(5'-phospho-D-ribitylamino)uracil. 5-Amino-6-(5'-phospho-D-ribitylamino)uracil + NADP+ <=> 5-Amino-6-(5'-phosphoribosylamino)uracil + NADPH + H+ (R03458, EC 1.1.1.193). Catalysed by diaminohydroxyphosphoribosylaminopyrimidine deaminase / 5-amino-6-(5-phosphoribosylamino)uracil reductase: ribD.
